Tryptophan metabolism in Ligilactobacillus salivarius
Subsystem of Lactobacillus salivarius strain AH43324 (Tjmoutinho/Lactobacillus), a genome-scale metabolic model of Ligilactobacillus salivarius. It holds 3 reactions and 2 genes.
The model file names no subsystems; reactions are grouped by the subsystem or pathway that their identifiers have in BiGG, VMH, KEGG or MetaCyc, so a group may be only a fragment of its pathway.

1. rxn03366 (rxn03366_c), EC 1.2.1.-
   H2O + NADP + 5-(2'-Formylethyl)-4,6-dihydroxypicolinate <-> NADPH + 2 H+ + 5-(2'-Carboxyethyl)-4,6-dihydroxypicolinate  (cytosol)
   Genes: 1624__SBML_DOTFSBML_DOT__peg_._159

2. rxn03365 (rxn03365_c), EC 1.2.1.-
   H2O + NAD + 5-(2'-Formylethyl)-4,6-dihydroxypicolinate <-> NADH + 2 H+ + 5-(2'-Carboxyethyl)-4,6-dihydroxypicolinate  (cytosol)
   Genes: 1624__SBML_DOTFSBML_DOT__peg_._159

3. Indole-3-acetamide amidohydrolase (rxn02222_c), EC 3.5.1.4
   H2O + Indole-3-acetamide -> NH3 + Indoleacetate  (cytosol)
   Genes: 1624__SBML_DOTFSBML_DOT__peg_._1960

Genes: 1624__SBML_DOTFSBML_DOT__peg_._159, 1624__SBML_DOTFSBML_DOT__peg_._1960